One subsystem of AGORA2 Bacillus atrophaeus 1013 1, a genome-scale metabolic model of Bacillus atrophaeus 1013 1, version 2.01: 17 reactions and 22 genes.

- L-aspartate + Fumarate -> H+ + Iminoaspartate + Succinate in the cytosol. L-aspartate oxidase (EC 1.4.3.16), no gene assigned.
- Dihydroxyacetone phosphate + Iminoaspartate -> 2 H2O + phosphate + quinolinate(2-) in the cytosol. quinolinate synthase (EC 4.1.99.-), encoded by 723888.3.3113.peg. MetaNetX MNXR84092.
- 2 H+ + 5-Phospho-alpha-D-ribose 1-diphosphate + quinolinate(2-) -> CO2 + Nicotinate D-ribonucleotide + Diphosphate in the cytosol. Nicotinate-Nucleotide Diphosphorylase (Carboxylating) (EC 2.4.2.19), encoded by 723888.3.3112.peg. Rhea 12736; KEGG R03348; MetaNetX MNXR101980.
- ATP + H+ + Nicotinate D-ribonucleotide -> Deamino-NAD+ + Diphosphate in the cytosol. Nicotinate-Nucleotide Adenylyltransferase (EC 2.7.7.1, 2.7.7.18), encoded by 723888.3.1827.peg. Rhea 22863; KEGG R03005; MetaNetX MNXR101978.
- ATP + Deamino-NAD+ + Ammonium -> AMP + H+ + NAD+ + Diphosphate in the cytosol. NAD synthase (nh3) (EC 6.3.1.5, 6.3.5.1), encoded by 723888.3.399.peg. Rhea 21191; KEGG R00189; MetaNetX MNXR101897.
- 5,6-Dimethylbenzimidazole + Nicotinate D-ribonucleotide -> N1-(5-Phospho-alpha-D-ribosyl)-5,6-dimethylbenzimidazole + H+ + Nicotinate in the cytosol. Nicotinate-nucleotide dimethylbenzimidazole phosphoribosyltransferase (EC 2.4.2.21), no gene assigned. MetaNetX MNXR3837.
- H+ + Nicotinate + 5-Phospho-alpha-D-ribose 1-diphosphate -> Nicotinate D-ribonucleotide + Diphosphate in the cytosol. NAPRTase (EC 2.4.2.11), encoded by BATR131_RS08065 or WP_003327146.1. MetaNetX MNXR101910.
- H2O + Nicotinate D-ribonucleotide -> Nicotinate D-ribonucleoside + phosphate in the cytosol. Nicotinate D-Ribonucleotide Phosphohydrolase (EC 3.1.3.-, 3.1.3.5), encoded by BATR131_RS14930 or BATR131_RS00505. Rhea 30938; KEGG R03346; MetaNetX MNXR102027.
- H+ + Nicotinate + alpha-D-Ribose 1-phosphate <-> Nicotinate D-ribonucleoside + phosphate in the cytosol. nucleotide phosphatase (EC 2.4.2.1), encoded by (BATR131_RS09660 or BATR131_RS15705 or BATR131_RS17165) or (WP_003325759.1 or WP_003325570.1). MetaNetX MNXR3856.
- H2O + NMN <-> Ammonium + Nicotinate D-ribonucleotide in the cytosol. Nicotinamide-D-Ribonucleotide Amidohydrolase (EC 3.5.1.42), encoded by BATR131_RS15605 or WP_003327891.1. MetaNetX MNXR83456.
- L-aspartate + O2 -> Hydrogen peroxide + H+ + Iminoaspartate in the cytosol. L-aspartate oxidase (EC 1.4.3.16), encoded by 723888.3.3111.peg. MetaNetX MNXR81767.
- ATP + NAD+ -> ADP + H+ + NADP+ in the cytosol. NAD Kinase (EC 2.7.1.23), encoded by WP_003325075.1 or BATR131_RS03650 or AAHT65_RS13110 [WP_010788251.1]. Rhea 18632; KEGG R00104; MetaNetX MNXR101882.
- dTTP + NAD+ -> dTDP + H+ + NADP+ in the cytosol. NAD kinase (dTTP) (EC 2.7.1.23), encoded by WP_003325075.1 or BATR131_RS03650 or AAHT65_RS13110 [WP_010788251.1]. MetaNetX MNXR94325.
- ATP + H+ + NMN -> NAD+ + Diphosphate in the cytosol. nicotinamide-nucleotide adenylyltransferase (EC 2.7.7.1, 2.7.7.18), encoded by BATR131_RS08580. Rhea 21363; KEGG R00137; MetaNetX MNXR95841.
- ADP + H+ + NMN -> ATP + N-Ribosylnicotinamide in the cytosol. NMN phosphatase (EC 3.1.3.2), encoded by BATR131_RS06215. MetaNetX MNXR4644.
- phosphate + N-Ribosylnicotinamide <-> H+ + Nicotinamide + alpha-D-Ribose 1-phosphate in the cytosol. Purine-Nucleoside Phosphorylase (EC 2.4.2.-, 2.4.2.1), encoded by (BATR131_RS15705 or BATR131_RS09660 or BATR131_RS17165) or BATR131_RS09660 or (WP_003325570.1 or WP_003325759.1). KEGG R02294; MetaNetX MNXR103048.
- H2O + Nicotinamide -> Nicotinate + Ammonium in the cytosol. nicotinamidase (EC 3.5.1.19), encoded by BATR131_RS08060. MetaNetX MNXR83458.

Genes: 723888.3.3111.peg, WP_003325075.1, BATR131_RS03650, AAHT65_RS13110, 723888.3.399.peg, BATR131_RS08065, WP_003327146.1, BATR131_RS08580, BATR131_RS06215, BATR131_RS08060, 723888.3.1827.peg, 723888.3.3112.peg, BATR131_RS09660, BATR131_RS15705, BATR131_RS17165, WP_003325759.1, WP_003325570.1, BATR131_RS14930, BATR131_RS00505, 723888.3.3113.peg, BATR131_RS15605, WP_003327891.1

Subsystem: NAD metabolism